Path2Models BMID000000141724: Aminoacyl-tRNA biosynthesis
Organism: Methylomonas methanica (strain MC09)
26 reactions and 50 genes.
The model assigns no subsystems; reactions are grouped by the KEGG pathway of their KEGG reaction, so a group may be only a fragment of its pathway. Arrows are two-way because the pipeline did not curate directions.

1. 10-Formyltetrahydrofolate:L-methionyl-tRNA N-formyltransferase, EC 2.1.2.9
   (6S)-5,6,7,8-tetrahydrofolate + N-formylmethionyl-tRNA(fMet) <-> 10-formyltetrahydrofolate(2-) + Met-tRNA(Met)  (intracellular)
   Genes: Metme_3506
   KEGG R03940

2. L-Methionine:tRNAMet ligase (AMP-forming), EC 6.1.1.10
   H(+) + diphosphate(3-) + AMP + Met-tRNA(Met) <-> ATP + L-methionine zwitterion + tRNA(Met)  (intracellular)
   Genes: Metme_3342 or MetaCyc_GH4A_3368_MONOMER
   KEGG R03659

3. L-Cysteine:tRNA(Cys) ligase (AMP-forming), EC 6.1.1.16
   H(+) + ATP + L-cysteine zwitterion + tRNA(Cys) <-> diphosphate(3-) + AMP + L-cysteinyl-tRNA(Cys)  (intracellular)
   Genes: Metme_3950 or MetaCyc_GH4A_3992_MONOMER
   KEGG R03650

4. L-glutamate:tRNA(Glu) ligase (AMP-forming), EC 6.1.1.17, 6.1.1.24
   ATP + L-glutamate + tRNA(Glu) <-> diphosphate(3-) + AMP + L-glutamyl-tRNA(Glu)  (intracellular)
   Genes: Metme_3892 or MetaCyc_GH4A_3934_MONOMER
   KEGG R05578

5. Glu-tRNA(Gln):L-glutamine amido-ligase(ADP-forming), EC 6.3.5.7
   H2O + ATP + L-glutamine zwitterion + L-glutamyl-tRNA(Glu) <-> 2 H(+) + ADP + L-glutamate + Gln-tRNA(Gln) + phosphate  (intracellular)
   Genes: Metme_1063 or Metme_1064 or Metme_1065 or MetaCyc_GH4A_1085_MONOMER or MetaCyc_GH4A_1086_MONOMER or MetaCyc_GH4A_1087_MONOMER
   KEGG R03905

6. L-Glutamine:tRNA(Gln) ligase (AMP-forming), EC 6.1.1.18
   H(+) + diphosphate(3-) + AMP + Gln-tRNA(Gln) <-> ATP + L-glutamine zwitterion + tRNA(Gln)  (intracellular)
   Genes: Metme_2250 or MetaCyc_GH4A_2273_MONOMER
   KEGG R03652

7. Asp-tRNA(Asn):L-glutamine amido-ligase (ADP-forming), EC 6.3.5.6
   H2O + ATP + L-glutamine zwitterion + L-aspartyl-tRNA(Asn) <-> 2 H(+) + ADP + L-glutamate + Asn-tRNA(Asn) + phosphate  (intracellular)
   Genes: Metme_1063 or Metme_1064 or Metme_1065 or MetaCyc_GH4A_1086_MONOMER
   KEGG R04212

8. L-Asparagine:tRNA(Asn) ligase (AMP-forming), EC 6.1.1.22
   H(+) + diphosphate(3-) + AMP + Asn-tRNA(Asn) <-> L-asparagine zwitterion + ATP + tRNA(Asn)  (intracellular)
   KEGG R03648

9. L-Aspartate:tRNAAsp ligase (AMP-forming), EC 6.1.1.-, 6.1.1.23
   ATP + L-aspartate(1-) + tRNA(Asn) <-> diphosphate(3-) + AMP + L-aspartyl-tRNA(Asn)  (intracellular)
   KEGG R03647

10. L-Aspartate:tRNA(Asp) ligase (AMP-forming), EC 6.1.1.12, 6.1.1.23
   ATP + L-aspartate(1-) + tRNA(Asp) <-> diphosphate(3-) + AMP + L-aspartyl-tRNA(Asn)  (intracellular)
   Genes: Metme_3703 or MetaCyc_GH4A_3736_MONOMER
   KEGG R05577

11. L-Isoleucine:tRNA(Ile) ligase (AMP-forming), EC 6.1.1.5
   H(+) + diphosphate(3-) + AMP + L-isoleucyl-tRNA(Ile) <-> L-isoleucine zwitterion + ATP + tRNA(Ile)  (intracellular)
   Genes: Metme_0137 or MetaCyc_GH4A_137_MONOMER
   KEGG R03656

12. L-Histidine:tRNA(His) ligase (AMP-forming), EC 6.1.1.21
   H(+) + diphosphate(3-) + AMP + L-histidyl-tRNA(His) <-> L-histidine zwitterion + ATP + tRNA(His)  (intracellular)
   Genes: Metme_3943 or MetaCyc_GH4A_3985_MONOMER
   KEGG R03655

13. L-Phenylalanine:tRNA(Ala) ligase (AMP-forming), EC 6.1.1.20
   H(+) + diphosphate(3-) + AMP + L-phenylalanyl-tRNA(Phe) <-> ATP + tRNA(Phe) + L-phenylalanine  (intracellular)
   Genes: Metme_1714 or Metme_1715 or MetaCyc_GH4A_1736_MONOMER or MetaCyc_GH4A_1737_MONOMER
   KEGG R03660

14. L-Arginine:tRNA(Arg) ligase (AMP-forming), EC 6.1.1.19
   2 H(+) + diphosphate(3-) + AMP + Arg-tRNA(Arg) <-> ATP + L-argininium(1+) + tRNA(Arg)  (intracellular)
   Genes: Metme_4588 or MetaCyc_GH4A_4638_MONOMER
   KEGG R03646

15. glycine:tRNA(Gly) ligase (AMP-forming), EC 6.1.1.14
   H(+) + diphosphate(3-) + AMP + glycyl-tRNA(Gly) <-> glycine + ATP + tRNA(Gly)  (intracellular)
   Genes: Metme_4539 or Metme_4542 or MetaCyc_GH4A_4589_MONOMER or MetaCyc_GH4A_4592_MONOMER
   KEGG R03654

16. L-Serine:tRNA(Ser) ligase (AMP-forming), EC 6.1.1.11
   H(+) + diphosphate(3-) + AMP + L-seryl-tRNA(Ser) <-> ATP + L-serine + tRNA(Ser)  (intracellular)
   Genes: Metme_0642 or MetaCyc_GH4A_650_MONOMER
   KEGG R03662

17. L-serine:tRNASec ligase (AMP-forming), EC 6.1.1.11
   H(+) + ATP + L-serine + tRNA(Sec) <-> diphosphate(3-) + AMP + L-seryl-tRNA(Sec)  (intracellular)
   Genes: Metme_0642 or MetaCyc_GH4A_650_MONOMER
   KEGG R08218

18. L-Valine:tRNAVal ligase (AMP-forming), EC 6.1.1.9
   H(+) + diphosphate(3-) + AMP + L-valyl-tRNA(Val) <-> L-valine zwitterion + ATP + tRNA(Val)  (intracellular)
   Genes: Metme_0456 or MetaCyc_GH4A_464_MONOMER
   KEGG R03665

19. L-Alanine:tRNA(Ala) ligase (AMP-forming), EC 6.1.1.7
   H(+) + diphosphate(3-) + AMP + Ala-tRNA(Ala) <-> ATP + L-alanine zwitterion + tRNA(Ala)  (intracellular)
   Genes: Metme_3868 or MetaCyc_GH4A_3907_MONOMER
   KEGG R03038

20. L-Lysine:tRNALys ligase (AMP-forming), EC 6.1.1.6
   H(+) + ATP + L-lysinium(1+) + MNXM95609 <-> diphosphate(3-) + AMP + L-lysyl-tRNA(Lys)  (intracellular)
   Genes: Metme_3280 or Metme_3751 or MetaCyc_GH4A_3305_MONOMER
   KEGG R03658

21. L-Leucine:tRNA(Leu) ligase (AMP-forming), EC 6.1.1.4
   H(+) + diphosphate(3-) + AMP + Leu-tRNA(Leu) <-> L-leucine zwitterion + ATP + tRNA(Leu)  (intracellular)
   Genes: Metme_3062 or MetaCyc_GH4A_3086_MONOMER
   KEGG R03657

22. L-Threonine:tRNA(Thr) ligase (AMP-forming), EC 6.1.1.3
   H(+) + diphosphate(3-) + AMP + L-threonyl-tRNA(Thr) <-> L-threonine zwitterion + ATP + tRNA(Thr)  (intracellular)
   Genes: Metme_1719 or MetaCyc_GH4A_1741_MONOMER
   KEGG R03663

23. L-Tryptophan -tRNA(Trp) ligase (AMP-forming), EC 6.1.1.2
   H(+) + diphosphate(3-) + AMP + L-tryptophyl-tRNA(Trp) <-> ATP + tRNA(Trp) + L-tryptophan zwitterion  (intracellular)
   Genes: Metme_3181 or MetaCyc_GH4A_3205_MONOMER
   KEGG R03664

24. L-Tyrosine:tRNA(Tyr) ligase (AMP-forming), EC 6.1.1.1
   H(+) + diphosphate(3-) + AMP + L-tyrosyl-tRNA(Tyr) <-> ATP + L-tyrosine zwitterion + tRNA(Tyr)  (intracellular)
   Genes: Metme_0794 or MetaCyc_GH4A_809_MONOMER
   KEGG R02918

25. L-proline:tRNA(Pro) ligase (AMP-forming), EC 6.1.1.15
   H(+) + diphosphate(3-) + AMP + L-prolyl-tRNA(Pro) <-> L-proline + ATP + tRNA(Pro)  (intracellular)
   Genes: Metme_3924 or MetaCyc_GH4A_3966_MONOMER
   KEGG R03661

26. L-Glutamate:tRNA(Gln) ligase (AMP-forming), EC 6.1.1.24
   H(+) + ATP + tRNA(Gln) + L-glutamate <-> diphosphate(3-) + AMP + L-glutamyl-tRNA(Glu)  (intracellular)
   Genes: MetaCyc_GH4A_3934_MONOMER
   KEGG R03651